Pyruvate metabolism in Staphylococcus aureus (strain Mu50 / ATCC 700699)
Subsystem of Path2Models BMID000000141501, a genome-scale metabolic model of Staphylococcus aureus (strain Mu50 / ATCC 700699). It holds 37 reactions and 50 genes.
The model assigns no subsystems; reactions are grouped by the KEGG pathway of their KEGG reaction, so a group may be only a fragment of its pathway. Arrows are two-way because the pipeline did not curate directions.

1. Acetyl-CoA:acetyl-CoA C-acetyltransferase (MNXR341_i), EC 2.3.1.16, 2.3.1.9
   CoA + acetoacetyl-CoA(4-) ⇌ 2 acetyl-CoA(4-)  (intracellular)
   Genes: SAV0354 or SAV0576
   KEGG R00238

2. acetyl-CoA:enzyme N6-(dihydrolipoyl)lysine S-acetyltransferase (MNXR15075_i), EC 2.3.1.12
   dihydrolipoylprotein + acetyl-CoA(4-) ⇌ CoA + [Dihydrolipoyllysine-residue acetyltransferase] S-acetyldihydrolipoyllysine  (intracellular)
   Genes: SAV1095 or SAV1093 or SAV1094 or SAV1096 or SAV1518
   KEGG R02569

3. R03270 (MNXR59470_i), EC 1.2.4.1
   H(+) + [Dihydrolipoyllysine-residue acetyltransferase] S-acetyldihydrolipoyllysine + Thiamine diphosphate ⇌ 2-Hydroxyethyl-ThPP + Enzyme N6-(lipoyl)lysine  (intracellular)
   Genes: SAV1093 or SAV1094 or SAV1095 or SAV1096 or SAV1518
   KEGG R03270

4. pyruvate:thiamin diphosphate acetaldehydetransferase (decarboxylating) (MNXR59103_i), EC 1.2.4.1, 2.2.1.6, 4.1.1.1
   H(+) + H(+) + pyruvate + Thiamine diphosphate ⇌ CO(2) + 2-Hydroxyethyl-ThPP  (intracellular)
   Genes: SAV1093 or SAV1094 or SAV2054 or SAV2055 or SAV2207 or SAV1095 or SAV1096 or SAV1518
   KEGG R00014

5. ATP:oxaloacetate carboxy-lyase (transphosphorylating;phosphoenolpyruvate-forming) (MNXR4383_i), EC 4.1.1.49
   CO(2) + ADP + phosphoenolpyruvate ⇌ ATP + oxaloacetate  (intracellular)
   Genes: SAV1791
   KEGG R00341

6. Pyruvate:carbon-dioxide ligase (ADP-forming) (MNXR4112_i), EC 6.4.1.1
   pyruvate + ATP + bicarbonate ⇌ H(+) + oxaloacetate + ADP + phosphate  (intracellular)
   Genes: SAV1114
   KEGG R00344

7. (S)-Malate:(acceptor) oxidoreductase (MNXR59231_i), EC 1.1.5.4, 1.1.99.16
   H(+) + FAD + (S)-malate ⇌ H(+) + FADH2 + oxaloacetate  (intracellular)
   Genes: SAV2365 or SAV2607
   KEGG R01257

8. (S)-Lactate:oxaloacetate oxidoreductase (MNXR6946_i), EC 1.1.99.7
   pyruvate + (S)-malate ⇌ (S)-lactate + oxaloacetate  (intracellular)
   Genes: SAV0241 or SAV2602
   KEGG R01447

9. (S)-Lactate:NAD+ oxidoreductase (MNXR3215_i), EC 1.1.1.27
   H(+) + NADH(2-) + pyruvate ⇌ (S)-lactate + NAD(+)  (intracellular)
   Genes: SAV0241 or SAV2602
   KEGG R00703

10. (S)-Lactate:ferricytochrome-c 2-oxidoreductase (MNXR3190_i), EC 1.1.2.3
   2 H(+) + pyruvate + 2 ferrocytochrome c ⇌ (S)-lactate + 2 ferricytochrome c  (intracellular)
   Genes: SAV0241 or SAV2602
   KEGG R00196

11. Acetaldehyde:NAD+ oxidoreductase (MNXR657_i), EC 1.17.1.4, 1.2.1.18, 1.2.1.19, 1.2.1.21, 1.2.1.22, 1.2.1.24, 1.2.1.28, 1.2.1.3, 1.2.1.31, 1.2.1.32, 1.2.1.36, 1.2.1.39, 1.2.1.41, 1.2.1.46, 1.2.1.47, 1.2.1.48, 1.2.1.5, 1.2.1.69, 1.2.1.8, 1.5.1.12
   H2O + acetaldehyde + NAD(+) ⇌ 2 H(+) + NADH(2-) + acetate  (intracellular)
   Genes: SAV0167 or SAV1920 or SAV2122
   KEGG R00710

12. ATP:acetate phosphotransferase (MNXR390_i), EC 2.7.2.1, 2.7.2.15
   acetyl phosphate(2-) + ADP ⇌ acetate + ATP  (intracellular)
   Genes: SAV1711
   KEGG R00315

13. ATP:acetate adenylyltransferase (MNXR56306_i), EC 6.2.1.1
   H(+) + acetate + ATP ⇌ diphosphate(3-) + acetyl AMP  (intracellular)
   Genes: SAV1733 or SAV2609
   KEGG R00316

14. acetyl adenylate:CoA acetyltransferase (MNXR56276_i), EC 6.2.1.1
   H(+) + AMP + acetyl-CoA(4-) ⇌ CoA + acetyl AMP  (intracellular)
   Genes: SAV1733 or SAV2609
   KEGG R00236

15. diphosphate:acetate phosphotransferase (MNXR8294_i), EC 2.7.2.12
   acetyl phosphate(2-) + phosphate ⇌ diphosphate(3-) + acetate  (intracellular)
   Genes: SAV1711
   KEGG R00320

16. Acetaldehyde:NADP+ oxidoreductase (MNXR658_i), EC 1.2.1.3, 1.2.1.4, 1.2.1.5
   H2O + NADP(+) + acetaldehyde ⇌ 2 H(+) + acetate + NADPH  (intracellular)
   Genes: SAV0167 or SAV1920 or SAV2122
   KEGG R00711

17. Acetyl phosphate phosphohydrolase (MNXR461_i), EC 3.6.1.7
   H2O + acetyl phosphate(2-) ⇌ H(+) + acetate + phosphate  (intracellular)
   Genes: SAV1404
   KEGG R00317

18. Acetate:CoA ligase (ADP-forming) (MNXR9724_i), EC 6.2.1.13
   CoA + acetate + ATP ⇌ acetyl-CoA(4-) + ADP + phosphate  (intracellular)
   Genes: SAV1733 or SAV2609
   KEGG R00229

19. acetyl-CoA:3-methyl-2-oxobutanoate C-acetyltransferase (thioester-hydrolysing, carboxymethyl-forming) (MNXR3135_i), EC 2.3.3.13, 4.1.3.12
   H2O + acetyl-CoA(4-) + 3-methyl-2-oxobutanoate ⇌ H(+) + CoA + (2S)-2-isopropylmalate(2-)  (intracellular)
   Genes: SAV2057
   KEGG R01213

20. acetaldehyde:NAD+ oxidoreductase (CoA-acetylating) (MNXR353_i), EC 1.2.1.10
   H(+) + NADH(2-) + acetyl-CoA(4-) ⇌ CoA + acetaldehyde + NAD(+)  (intracellular)
   Genes: SAV0148
   KEGG R00228

21. enzyme N6-(dihydrolipoyl)lysine:NAD+ oxidoreductase (MNXR60456_i), EC 1.8.1.4
   H(+) + NADH(2-) + Enzyme N6-(lipoyl)lysine ⇌ dihydrolipoylprotein + NAD(+)  (intracellular)
   Genes: SAV1096 or SAV1518 or SAV1289 or SAV1290 or SAV1412 or SAV1413 or SAV1515 or SAV1516 or SAV1517 or SAV1093 or SAV1094 or SAV1095
   KEGG R07618

22. (R)-Lactate:NAD+ oxidoreductase (MNXR3212_i), EC 1.1.1.28
   H(+) + NADH(2-) + pyruvate ⇌ (R)-lactate + NAD(+)  (intracellular)
   Genes: SAV2524 or SAV2559
   KEGG R00704

23. (S)-malate:NAD+ oxidoreductase (decarboxylating) (MNXR3470_i), EC 1.1.1.38, 1.1.1.39, 1.1.1.40, 4.1.1.3
   NAD(+) + (S)-malate ⇌ NADH(2-) + CO(2) + pyruvate  (intracellular)
   Genes: SAV1702
   KEGG R00214

24. Pyruvate:oxygen 2-oxidoreductase (phosphorylating) (MNXR4372_i), EC 1.2.3.3
   H(+) + pyruvate + dioxygen + phosphate ⇌ CO(2) + hydrogen peroxide + acetyl phosphate(2-)  (intracellular)
   Genes: SAV2539
   KEGG R00207

25. acetyl-CoA:phosphate acetyltransferase (MNXR4502_i), EC 2.3.1.8
   CoA + acetyl phosphate(2-) ⇌ acetyl-CoA(4-) + phosphate  (intracellular)
   Genes: SAV0588
   KEGG R00230

26. Acetyl-CoA:formate C-acetyltransferase (MNXR4175_i), EC 1.97.1.4, 2.3.1.54
   CoA + pyruvate ⇌ acetyl-CoA(4-) + formate  (intracellular)
   Genes: SAV0226 or SAV1093 or SAV1094 or SAV1095 or SAV1096 or SAV1518
   KEGG R00212

27. Acetyl-CoA:carbon-dioxide ligase (ADP-forming) (MNXR358_i), EC 6.4.1.2
   H(+) + malonyl-CoA(5-) + ADP + phosphate ⇌ acetyl-CoA(4-) + ATP + bicarbonate  (intracellular)
   Genes: SAV1526 or SAV1527 or SAV1606 or SAV1607 or SAV1700 or SAV1701
   KEGG R00742

28. pyruvate:ferredoxin 2-oxidoreductase (CoA-acetylating) (MNXR56605_i), EC 1.2.7.-, 1.2.7.1
   H(+) + CO(2) + reduced ferredoxin + acetyl-CoA(4-) ⇌ CoA + oxidized ferredoxin + pyruvate  (intracellular)
   Genes: SAV0226 or SAV1093 or SAV1094 or SAV1095 or SAV1096 or SAV1518
   KEGG R01196

29. ATP:pyruvate 2-O-phosphotransferase (MNXR4545_i), EC 2.7.1.40
   pyruvate + ATP ⇌ H(+) + ADP + phosphoenolpyruvate  (intracellular)
   Genes: SAV1697 or SAV1469
   KEGG R00200

30. NTP:pyruvate O2-phosphotransferase (MNXR15015_i), EC 2.7.1.40
   pyruvate + ribonucleoside triphosphate ⇌ ribonucleoside diphosphate + phosphoenolpyruvate  (intracellular)
   Genes: SAV1697
   KEGG R02320

31. phosphate:oxaloacetate carboxy-lyase (adding phosphate;phosphoenolpyruvate-forming) (MNXR4381_i), EC 4.1.1.31
   H(+) + oxaloacetate + phosphate ⇌ CO(2) + H2O + phosphoenolpyruvate  (intracellular)
   Genes: SAV1791
   KEGG R00345

32. GTP:oxaloacetate carboxy-lyase (adding GTP;phosphoenolpyruvate-forming) (MNXR55831_i), EC 4.1.1.32
   H(+) + oxaloacetate + GTP ⇌ CO(2) + GDP(2-) + phosphoenolpyruvate  (intracellular)
   Genes: SAV1791
   KEGG R00431

33. ITP:oxaloacetate carboxy-lyase (adding ITP; phosphoenolpyruvate-forming) (MNXR57656_i), EC 4.1.1.32, 4.1.1.49
   H(+) + CO(2) + phosphoenolpyruvate + IDP ⇌ ITP(3-) + oxaloacetate  (intracellular)
   Genes: SAV1791
   KEGG R00726

34. oxaloacetate carboxy-lyase (pyruvate-forming) (MNXR3932_i), EC 1.1.1.38, 1.1.1.40, 4.1.1.-, 4.1.1.3
   H(+) + oxaloacetate ⇌ CO(2) + pyruvate  (intracellular)
   Genes: SAV1114
   KEGG R00217, R00219

35. ATP:pyruvate,water phosphotransferase (MNXR4414_i), EC 2.7.9.2
   H2O + pyruvate + ATP ⇌ 2 H(+) + AMP + phosphoenolpyruvate + phosphate  (intracellular)
   Genes: SAV1697
   KEGG R00199

36. Succinate:ubiquinone oxidoreductase (MNXR35686_i), EC 1.3.5.1
   succinate(2-) + Ubiquinone ⇌ Ubiquinol + fumarate(2-)  (intracellular)
   Genes: SAV1147 or SAV1148 or SAV1149
   KEGG R02164

37. (S)-malate hydro-lyase (fumarate-forming) (MNXR2338_i), EC 4.2.1.2
   H2O + fumarate(2-) ⇌ (S)-malate  (intracellular)
   Genes: SAV1851
   KEGG R01082